Styrene degradation in Gordonibacter pamelaeae 7-10-1-b
Subsystem of Path2Models BMID000000142518, a genome-scale metabolic model of Gordonibacter pamelaeae 7-10-1-b. It holds 2 reactions and 1 gene.
The model assigns no subsystems; reactions are grouped by the KEGG pathway of their KEGG reaction, so a group may be only a fragment of its pathway. Arrows are two-way because the pipeline did not curate directions.

reaction | equation | compartment | EC | gene rule | PMID
MNXR706_i: 2-phenylacetamide amidohydrolase | H(+) + H2O + 2-phenylacetamide ⇌ H(+) + NH4(+) + phenylacetate | intracellular | 3.5.1.4 | GPA_11950 | -
MNXR55043_i: R05551 | H2O + acrylamide ⇌ acrylate + NH4(+) | intracellular | 3.5.1.4, 3.5.1.49 | GPA_11950 | -